# Cardiolipin Biosynthesis CL(a-13:0/15:0/15:0/a-25:0) (SMP0678553)

Organism: Rattus norvegicus
Category: Metabolite Pathway / Metabolic
Propagated by homology from SMP0231986

## Description
Cardiolipin (CL) is an important component of the inner mitochondrial membrane where it constitutes about 20% of the total lipid composition. It is essential for the optimal function of numerous enzymes that are involved in mitochondrial energy metabolism (Wikipedia). Cardiolipin biosynthesis occurs mainly in the mitochondria, but there also exists an alternative synthesis route for CDP-diacylglycerol that takes place in the endoplasmic reticulum. This second route may supplement this pathway. All membrane-localized enzymes are coloured dark green in the image. First, dihydroxyacetone phosphate (or glycerone phosphate) from glycolysis is used by the cytosolic enzyme glycerol-3-phosphate dehydrogenase [NAD(+)] to synthesize sn-glycerol 3-phosphate. Second, the mitochondrial outer membrane enzyme glycerol-3-phosphate acyltransferase esterifies an acyl-group to the sn-1 position of sn-glycerol 3-phosphate to form 1-acyl-sn-glycerol 3-phosphate (lysophosphatidic acid or LPA). Third, the enzyme 1-acyl-sn-glycerol-3-phosphate acyltransferase converts LPA into phosphatidic acid (PA or 1,2-diacyl-sn-glycerol 3-phosphate) by esterifying an acyl-group to the sn-2 position of the glycerol backbone. PA is then transferred to the inner mitochondrial membrane to continue cardiolipin synthesis. Fourth, magnesium-dependent phosphatidate cytidylyltransferase catalyzes the conversion of PA into CDP-diacylglycerol. Fifth, CDP-diacylglycerol--glycerol-3-phosphate 3-phosphatidyltransferase synthesizes phosphatidylglycerophosphate (PGP). Sixth, phosphatidylglycerophosphatase and protein-tyrosine phosphatase dephosphorylates PGP to form phosphatidylglycerol (PG). Last, cardiolipin synthase catalyzes the synthesis of cardiolipin by transferring a phosphatidyl group from a second CDP-diacylglycerol to PG. It requires a divalent metal cation cofactor.

## References
PMID 15057822, PMID 22673903, PMID 15489334, PMID 15632090